One subsystem of Bacillus timonensis JC401 (AlGepe/BioDataAnalysis), a genome-scale metabolic model of Peptoniphilus timonensis JC401: 5 reactions and 7 genes.

1. dimethylallyltranstransferase, EC 2.5.1.1
   Dimethylallyl diphosphate + Isopentenyl diphosphate → Diphosphate + Geranyl diphosphate  (cytosol)
   Genes: (g.23344.CDS.652 or g.23344.CDS.4101) and unknown gene and (g.23344.CDS.652 or g.23344.CDS.4101) and (g.23344.CDS.4101 or g.23344.CDS.652)

2. geranyltranstransferase, EC 2.5.1.10
   Isopentenyl diphosphate + Geranyl diphosphate → Diphosphate + Farnesyl diphosphate  (cytosol)
   Genes: ((g.23344.CDS.4101 or g.23344.CDS.652) and unknown gene and (g.23344.CDS.652 or g.23344.CDS.4101) and (g.23344.CDS.652 or g.23344.CDS.4101)) or g.23344.CDS.4101 or g.23344.CDS.652

3. farnesyltranstransferase, EC 2.5.1.29
   Isopentenyl diphosphate + Farnesyl diphosphate → Diphosphate + 2-trans,6-trans,10-trans-geranylgeranyl diphosphate(3-)  (cytosol)
   Genes: g.23344.CDS.652 or g.23344.CDS.4101 or g.23344.CDS.4156 or g.23344.CDS.4293

4. farnesyltranstransferase (trans,trans,cis-geranylgeranyl diphosphate-generating), EC 6.3.2.17
   Isopentenyl diphosphate + Farnesyl diphosphate → Diphosphate + trans,trans,cis-Geranylgeranyl diphosphate  (cytosol)
   Genes: g.23344.CDS.479 or g.23344.CDS.2374

5. (S)-2,3-epoxysqualene synthase, EC 5.4.99.7
   lanosterol → (S)-2,3-epoxysqualene  (cytosol)
   Genes: g.23344.CDS.89

Genes: g.23344.CDS.652, g.23344.CDS.4101, g.23344.CDS.4156, g.23344.CDS.4293, g.23344.CDS.479, g.23344.CDS.2374, g.23344.CDS.89

Subsystem: Cholesterol metabolism